AGORA2 Bacillus cereus VD118: Glycolysis/gluconeogenesis
Organism: Bacillus cereus VD118
37 reactions and 69 genes.

- H2O + Salicin 6-phosphate => 2-(Hydroxymethyl)phenol + D-Glucose 6-phosphate in the cytosol. 6-phospho-beta-glucosidase (EC 3.2.1.86), encoded by IIQ_RS26890 or IIQ_RS25055 or IIQ_RS25060 or WP_016106637.1. MetaNetX MNXR68225.
- D-Glucose 6-phosphate <=> beta-D-glucose 6-phosphate in the cytosol. alpha-D-Glucose 6-phosphate ketol-isomerase (EC 5.3.1.9), encoded by WP_002112570.1 or IIQ_RS25590. MetaNetX MNXR69084.
- beta-D-glucose 6-phosphate <=> D-Fructose 6-phosphate in the cytosol. beta-D-Glucose 6-phosphate ketol-isomerase (EC 5.3.1.9), encoded by IIQ_RS25590 or WP_002112570.1. MetaNetX MNXR82946.
- ATP + D-Fructose 6-phosphate => ADP + D-Fructose 1,6-bisphosphate + H+ in the cytosol. Phosphofructokinase (EC 2.7.1.11), encoded by 1053231.3.4956_22.peg. MetaNetX MNXR102507.
- D-Fructose 1,6-bisphosphate <=> Dihydroxyacetone phosphate + Glyceraldehyde 3-phosphate in the cytosol. Fructose-Bisphosphate Aldolase (EC 4.1.2.13), encoded by 1053231.3.5666_5.peg. Rhea 14732; KEGG R01068; MetaNetX MNXR99459.
- Dihydroxyacetone phosphate <=> Glyceraldehyde 3-phosphate in the cytosol. Triose-Phosphate Isomerase (EC 5.3.1.1), encoded by 1053231.3.5452_45.peg. KEGG R01015; MetaNetX MNXR104918.
- Glyceraldehyde 3-phosphate + H2O + NADP+ => 3-Phospho-D-glycerate + 2 H+ + NADPH in the cytosol. glyceraldehyde-3-phosphate dehydrogenase (NADP+) irreversible, encoded by IIQ_RS04770.
- 3-Phospho-D-glycerate + H2O => D-glycerate + phosphate in the cytosol. D-Glycerate-3-phosphate phosphohydrolase, encoded by WP_016106524.1.
- 3-Phospho-D-glycerate + ATP <=> 3-Phospho-D-glyceroyl phosphate + ADP in the cytosol. Phosphoglycerate Kinase (EC 2.7.2.3), encoded by 1053231.3.5453_30.peg. Rhea 14804; KEGG R01512; MetaNetX MNXR102538.
- 3-Phospho-D-glyceroyl phosphate <=> 2,3-bisphosphonato-D-glycerate(5-) + H+ in the cytosol. Diphosphoglyceromutase (EC 5.4.2.4), encoded by IIQ_RS22410. MetaNetX MNXR97765.
- Glyceraldehyde 3-phosphate + NAD+ + phosphate <=> 3-Phospho-D-glyceroyl phosphate + H+ + NADH in the cytosol. Glyceraldehyde-3-Phosphate Dehydrogenase (EC 1.2.1.12, 1.2.1.59), encoded by 1053231.3.5454_11.peg. Rhea 10303; KEGG R01061; MetaNetX MNXR100040.
- Glyceraldehyde 3-phosphate + NADP+ + phosphate <=> 3-Phospho-D-glyceroyl phosphate + H+ + NADPH in the cytosol. D-Glyceraldehyde-3-phosphate:NADP+ oxidoreductase(phosphorylating) (EC 1.2.1.13, 1.2.1.59), encoded by 1053231.3.4939_15.peg or 1053231.3.909_12.peg. MetaNetX MNXR50925.
- D-Glycerate 2-phosphate <=> 3-Phospho-D-glycerate in the cytosol. Phosphoglycerate Mutase (EC 5.4.2.1, 5.4.2.11, 5.4.2.12), encoded by 1053231.3.2595_33.peg or 1053231.3.4030_33.peg or 1053231.3.4031_33.peg or 1053231.3.4032_33.peg or 1053231.3.5451_34.peg. Rhea 15904; KEGG R01518; MetaNetX MNXR102547.
- D-Fructose 1,6-bisphosphate + H2O => D-Fructose 6-phosphate + phosphate in the cytosol. Fructose-Bisphosphatase (EC 3.1.3.11), encoded by 1053231.3.5316_10.peg or 1053231.3.5663_10.peg. MetaNetX MNXR99465.
- D-Glucose 6-phosphate <=> D-Fructose 6-phosphate in the cytosol. Glucose-6-Phosphate Isomerase (EC 5.3.1.9), encoded by 1053231.3.5252_27.peg. MetaNetX MNXR102535.
- D-Glucose 1-phosphate <=> D-Glucose 6-phosphate in the cytosol. Phosphoglucomutase (EC 5.4.2.2, 5.4.2.5, 5.4.2.8), encoded by WP_016106507.1 or WP_016104044.1 or WP_016106167.1. KEGG R08639; MetaNetX MNXR102548.
- H2O + Salicin 6-phosphate => 2-(Hydroxymethyl)phenol + beta-D-glucose 6-phosphate in the cytosol. Salicin 6 phosphate glucohydrolase (EC 3.2.1.86), encoded by (IIQ_RS26890 or IIQ_RS25060 or IIQ_RS25055 or WP_016106637.1) or (IIQ_RS26890 or WP_016106637.1 or IIQ_RS25055 or IIQ_RS25060). MetaNetX MNXR54928.
- Arbutin 6-phosphate + H2O => D-Glucose 6-phosphate + Hydroquinone in the cytosol. Arbutin 6-phosphate glucohydrolase (EC 3.2.1.86), encoded by IIQ_RS26890 or IIQ_RS25055 or IIQ_RS25060 or WP_016106637.1. MetaNetX MNXR80352.
- Arbutin 6-phosphate + H2O => beta-D-glucose 6-phosphate + Hydroquinone in the cytosol. Arbutin 6-phosphate glucohydrolase (EC 3.2.1.86), encoded by (WP_016106637.1 or IIQ_RS25055 or IIQ_RS25060 or IIQ_RS26890) or (IIQ_RS25060 or IIQ_RS25055 or WP_016106637.1 or IIQ_RS26890). MetaNetX MNXR79708.
- Ethanol + NAD+ <=> Acetaldehyde + H+ + NADH in the cytosol. alcohol dehydrogenase (ethanol) (EC 1.1.1.1, 1.1.1.71), encoded by (WP_016104993.1 or IIQ_RS13515 or IIQ_RS11785 or IIQ_RS22900 or WP_016103793.1) or (IIQ_RS13515 or WP_016104993.1 or IIQ_RS11785 or IIQ_RS22900 or WP_016103793.1). Rhea 25293; KEGG R00754; MetaNetX MNXR95725.
- Acetaldehyde + H2O + NAD+ => Acetate + 2 H+ + NADH in the cytosol. Aldehyde Dehydrogenase (Acetaldehyde, NAD) (EC 1.2.1.3, 1.2.1.5), encoded by IIQ_RS17925 or WP_016104227.1 or IIQ_RS07395 or IIQ_RS17280 or WP_016105675.1 or IIQ_RS18700. Rhea 25297; KEGG R00710; MetaNetX MNXR95749.
- Acetate + ATP + CoA => Acetyl-CoA + AMP + Diphosphate in the cytosol. Acetyl Coenzyme A Synthetase (EC 6.2.1.1), encoded by IIQ_RS24345. Rhea 23179; KEGG R00235; MetaNetX MNXR95413.
- S-Acetyldihydrolipoamide + CoA <=> Acetyl-CoA + dihydrolipoamide in the cytosol. pyruvate dehydrogenase (dihydrolipoamide) reversible (EC 2.3.1.12), encoded by IIQ_RS20925. MetaNetX MNXR55828.
- dihydrolipoamide + NAD+ => H+ + lipoamide + NADH in the cytosol. pyruvate dehydrogenase (dihydrolipoamide dehydrogenase) (EC 1.8.1.4), encoded by IIQ_RS21890 or (IIQ_RS20920 or IIQ_RS13045). MetaNetX MNXR55548.
- Acetaldehyde + Thiamine diphosphate <=> Hydroxy ethyl Thiamin diphosphate in the cytosol. Thiamin diphosphate carboxylase, encoded by IIQ_RS13285 or IIQ_RS13285. MetaNetX MNXR73687.
- D-Glyceraldehyde + H2O + NAD+ => D-glycerate + 2 H+ + NADH in the cytosol. aldehyde dehydrogenase D glyceraldehyde NAD, encoded by IIQ_RS07395 or IIQ_RS17280 or WP_016105675.1 or IIQ_RS18700 or WP_016104227.1 or IIQ_RS17925.
- 6-Phospho-beta-D-glucosyl-(1,4)-D-glucose + H2O => D-Glucose 6-phosphate + D-glucose in the cytosol. 6-phospho-beta-glucosidase (EC 3.2.1.86), encoded by (IIQ_RS26890 or WP_016106637.1 or IIQ_RS25055 or IIQ_RS25060) or (IIQ_RS26890 or IIQ_RS25060 or IIQ_RS25055 or WP_016106637.1). MetaNetX MNXR93692.
- ATP + D-glucose => ADP + D-Glucose 6-phosphate + H+ in the cytosol. Hexokinase (D-Glucose:ATP) (EC 2.7.1.1, 2.7.1.2), encoded by IIQ_RS22390 or WP_016106165.1. Rhea 17828; KEGG R00299; MetaNetX MNXR100612.
- D-Glycerate 2-phosphate <=> H2O + Phosphoenolpyruvate in the cytosol. Enolase (EC 4.2.1.11), encoded by 1053231.3.5450_3.peg. Rhea 10167; KEGG R00658; MetaNetX MNXR97932.
- ADP + H+ + Phosphoenolpyruvate => ATP + Pyruvate in the cytosol. Pyruvate Kinase (EC 2.7.1.40), encoded by 1053231.3.3449_36.peg or 1053231.3.4955_36.peg. Rhea 18160; KEGG R00200; MetaNetX MNXR103371.
- L-lactate + NAD+ <=> H+ + NADH + Pyruvate in the cytosol. L-Lactate Dehydrogenase (EC 1.1.1.27), encoded by (IIQ_RS10240 or WP_002112560.1 or IIQ_RS26065 or IIQ_RS25425 or WP_016106541.1 or WP_002012312.1) or (WP_002012312.1 or WP_016106541.1 or IIQ_RS26065 or IIQ_RS25425 or IIQ_RS10240 or WP_002112560.1). Rhea 23447; KEGG R00703; MetaNetX MNXR101040.
- ATP + H2O + Pyruvate => AMP + 2 H+ + Phosphoenolpyruvate + phosphate in the cytosol. phosphoenolpyruvate synthase (EC 2.7.9.2), encoded by IIQ_RS15655. MetaNetX MNXR4414.
- ATP + D-Fructose 1-phosphate => ADP + D-Fructose 1,6-bisphosphate + H+ in the cytosol. fructose-1-phosphate kinase (EC 2.7.1.56), encoded by unknown gene and (IIQ_RS19435 or WP_016105905.1). MetaNetX MNXR2301.
- ATP + D-Glucose 1-phosphate + H+ => ADP alpha-D-glucoside(2-) + Diphosphate in the cytosol. glucose-1-phosphate adenylyltransferase (EC 2.7.7.27), encoded by IIQ_RS25410 and (IIQ_RS25415 or WP_002160052.1 or WP_016106493.1). MetaNetX MNXR33815.
- ATP + beta D-glucose => ADP + beta-D-glucose 6-phosphate + H+ in the cytosol. ATPD-glucose 6-phosphotransferase (EC 2.7.1.1), encoded by WP_016106165.1 or IIQ_RS22390. MetaNetX MNXR5673.
- 3-Phospho-D-erythronate <=> H2O + Phosphoenol-4-deoxy-3-tetrulosonate in the cytosol. 3-Phospho-D-erythronate hydro-lyase, encoded by IIQ_RS25335 or WP_016106486.1.
- ATP + D-Tagatose 6-phosphate => ADP + H+ + D-Tagatose 1,6-biphosphate in the cytosol. Phosphofructokinase (EC 2.7.1.11), encoded by ((IIQ_RS19435 or WP_016105905.1) and unknown gene) or IIQ_RS24020 or (IIQ_RS28410 or WP_002159650.1 or IIQ_RS28405) or WP_002159636.1. MetaNetX MNXR4173.